Phosphatidylethanolamine Biosynthesis PE(24:0/22:0) (SMP0015858, PW016730)

Organism: Homo sapiens
Category: Metabolite Pathway / Metabolic

Description:
Phosphatidylethanolamines (PE) are a class of phospholipids that incorporate a phosphoric acid headgroup into a diacylglycerol backbone. They are the second most abundant phospholipid in eukaryotic cell membranes, and contrary to phosphatidylcholine, it is concentrated with phosphatidylserine in the cell membrane's inner leaflet. In Homo sapiens, there exist two phosphatidylethanolamine biosynthesis pathways. In the visualization, all enzymes that are dark green in colour are membrane-localized. The first pathway synthesizes phosphatidylethanolamine from ethanolamine via the Kennedy pathway. First, the cytosol-localized enzyme choline/ethanolamine kinase catalyzes the conversion of choline into phosphocholine. Second, choline-phosphate cytidylyltransferase, localized to the endoplasmic reticulum membrane, catalyzes the conversion of phosphocholine to CDP-choline. Last, choline/ethanolaminephosphotransferase catalyzes phosphatidylcholine biosynthesis from CDP-choline. It requires either magnesium or manganese ions as cofactors. Phosphatidylethanolamine is also synthesized from phosphatidylserine at the mitochondrial inner membrane by phosphatidylserine decarboxylase. Phosphatidylserine, itself, is synthesized using a base-exchange reaction with phosphatidylcholine. This reaction is catalyzed by phosphatidylserine synthase which is located in the endoplasmic reticulum membrane.

Proteins:
Phosphatidylserine synthase 1 (PTDSS1, P48651); Phosphatidylserine decarboxylase proenzyme (PISD, Q9UG56); Ethanolamine-phosphate cytidylyltransferase (PCYT2, Q99447); Choline/ethanolaminephosphotransferase 1 (CEPT1, Q9Y6K0); Choline kinase alpha (CHKA, P35790)

Metabolites:
Adenosine diphosphate; Adenosine triphosphate; CDP-Ethanolamine; Carbon dioxide; Choline; Cytidine monophosphate; Cytidine triphosphate; DG(24:0/22:0/0:0); Ethanolamine; Hydrogen Ion; L-Serine; O-Phosphoethanolamine; PC(24:0/22:0); PE(24:0/22:0); PS(24:0/22:0); Pyrophosphate

Reactions:
1. L-Serine + PC(24:0/22:0) => PS(24:0/22:0) + Choline; catalysed by Phosphatidylserine synthase 1 (PTDSS1); EC 2.7.8.-
2. PS(24:0/22:0) => Carbon dioxide + PE(24:0/22:0); catalysed by Phosphatidylserine decarboxylase proenzyme (PISD)
3. Ethanolamine + Adenosine triphosphate => Adenosine diphosphate + Hydrogen Ion + O-Phosphoethanolamine; catalysed by Choline kinase alpha (CHKA); EC 2.7.1.82
4. Cytidine triphosphate + O-Phosphoethanolamine => CDP-Ethanolamine + Pyrophosphate; catalysed by Ethanolamine-phosphate cytidylyltransferase (PCYT2); EC 2.7.7.14
5. CDP-Ethanolamine + DG(24:0/22:0/0:0) => Cytidine monophosphate + PE(24:0/22:0); catalysed by Choline/ethanolaminephosphotransferase 1 (CEPT1)

Linked pathways:
Phosphatidylcholine Biosynthesis via PC(24:0/22:0)

References:
PMID 22791820, PMID 10893425, PMID 19915674, PMID 1618328, PMID 16554811, PMID 15489334, PMID 9083101, PMID 14702039